A KEGG organism pathway
Organism: Alteromonas sp. Mac1 (Prokaryotes > Bacteria > other Gammaproteobacteria > Alteromonas)
Derived from the reference map by orthology, which does not show that the pathway is active here.

Reaction sequence 1:
1. D-Fructose 6-phosphate => D-Glucosamine 6-phosphate. L-Glutamine + D-Fructose 6-phosphate <=> L-Glutamate + D-Glucosamine 6-phosphate (R00768, EC 2.6.1.16). Catalysed by glutamine---fructose-6-phosphate transaminase (isomerizing): AV939_19015.
2. D-Glucosamine 6-phosphate <=> alpha-D-Glucosamine 1-phosphate. alpha-D-Glucosamine 1-phosphate <=> D-Glucosamine 6-phosphate (R02060, EC 5.4.2.10). Catalysed by phosphoglucosamine mutase: glmM (AV939_06525).
3. alpha-D-Glucosamine 1-phosphate => N-Acetyl-alpha-D-glucosamine 1-phosphate. Acetyl-CoA + alpha-D-Glucosamine 1-phosphate <=> CoA + N-Acetyl-alpha-D-glucosamine 1-phosphate (R05332, EC 2.3.1.157). Catalysed by bifunctional UDP-N-acetylglucosamine pyrophosphorylase / glucosamine-1-phosphate N-acetyltransferase: glmU (AV939_19025).
4. N-Acetyl-alpha-D-glucosamine 1-phosphate => UDP-N-acetyl-alpha-D-glucosamine. UTP + N-Acetyl-alpha-D-glucosamine 1-phosphate <=> Diphosphate + UDP-N-acetyl-alpha-D-glucosamine (R00416, EC 2.7.7.23). Catalysed by bifunctional UDP-N-acetylglucosamine pyrophosphorylase / glucosamine-1-phosphate N-acetyltransferase: glmU.
5. UDP-N-acetyl-alpha-D-glucosamine => UDP-N-acetyl-3-(1-carboxyvinyl)-D-glucosamine. Phosphoenolpyruvate + UDP-N-acetyl-alpha-D-glucosamine <=> UDP-N-acetyl-3-(1-carboxyvinyl)-D-glucosamine + Orthophosphate (R00660, EC 2.5.1.7). Catalysed by UDP-N-acetylglucosamine 1-carboxyvinyltransferase: AV939_04215.
6. UDP-N-acetyl-3-(1-carboxyvinyl)-D-glucosamine => UDP-N-acetylmuramate. UDP-N-acetylmuramate + NAD+ <=> UDP-N-acetyl-3-(1-carboxyvinyl)-D-glucosamine + NADH + H+ (R03191, EC 1.3.1.98). Catalysed by UDP-N-acetylmuramate dehydrogenase: AV939_17385. Alternatively: UDP-N-acetylmuramate + NADP+ <=> UDP-N-acetyl-3-(1-carboxyvinyl)-D-glucosamine + NADPH + H+ (R03192, EC 1.3.1.98). Catalysed by UDP-N-acetylmuramate dehydrogenase: AV939_17385.

Reaction sequence 2:
1. alpha-D-Glucose => alpha-D-Glucose 6-phosphate. ATP + alpha-D-Glucose <=> ADP + alpha-D-Glucose 6-phosphate (R01786, EC 2.7.1.2). Catalysed by glucokinase: glk (AV939_11690).
2. alpha-D-Glucose 6-phosphate <=> D-Glucose 1-phosphate. D-Glucose 1-phosphate <=> alpha-D-Glucose 6-phosphate (R00959, EC 5.4.2.2). Catalysed by phosphoglucomutase: AV939_07885.
3. D-Glucose 1-phosphate <=> UDP-glucose. UTP + D-Glucose 1-phosphate <=> Diphosphate + UDP-glucose (R00289, EC 2.7.7.9). Catalysed by UTP--glucose-1-phosphate uridylyltransferase: AV939_04910.

Reaction sequence 3:
1. alpha-D-Galactose => alpha-D-Galactose 1-phosphate. ATP + alpha-D-Galactose <=> ADP + alpha-D-Galactose 1-phosphate (R01092, EC 2.7.1.6). Catalysed by galactokinase: AV939_01190.
2. alpha-D-Galactose 1-phosphate <=> UDP-alpha-D-galactose. UDP-glucose + alpha-D-Galactose 1-phosphate <=> D-Glucose 1-phosphate + UDP-alpha-D-galactose (R00955, EC 2.7.7.12). Catalysed by UDPglucose--hexose-1-phosphate uridylyltransferase: AV939_01185.

Reaction sequence 4:
1. UDP-glucose => UDP-glucuronate. UDP-glucose + H2O + 2 NAD+ <=> UDP-glucuronate + 2 NADH + 2 H+ (R00286, EC 1.1.1.22). Catalysed by UDPglucose 6-dehydrogenase: AV939_17450.
2. UDP-glucuronate <=> UDP-D-galacturonate (R01385, EC 5.1.3.6). Catalysed by UDP-glucuronate 4-epimerase: AV939_13725.

Reaction sequence 5 (genes listed for only part of it):
1. D-Mannose => D-Mannose 6-phosphate. Reaction R01326. No gene is listed for this step.
2. D-Mannose 6-phosphate <=> D-Mannose 1-phosphate (R01818, EC 5.4.2.8). Catalysed by phosphomannomutase: AV939_10660.
3. D-Mannose 1-phosphate <=> GDP-mannose. GTP + D-Mannose 1-phosphate <=> Diphosphate + GDP-mannose (R00885, EC 2.7.7.13). Catalysed by mannose-1-phosphate guanylyltransferase: cpsB (AV939_17540).

Further reactions:
- 1,6-Anhydro-N-acetyl-beta-muramate => N-Acetylmuramic acid 6-phosphate. ATP + 1,6-Anhydro-N-acetyl-beta-muramate + H2O <=> ADP + N-Acetylmuramic acid 6-phosphate (R12755, EC 2.7.1.170). Catalysed by anhydro-N-acetylmuramic acid kinase: AV939_15915.
- UDP-glucose <=> UDP-alpha-D-galactose (R00291, EC 5.1.3.2). Catalysed by UDP-glucose 4-epimerase: AV939_04855.
- N-Acetyl-D-glucosamine 6-phosphate => D-Glucosamine 6-phosphate. N-Acetyl-D-glucosamine 6-phosphate + H2O <=> D-Glucosamine 6-phosphate + Acetate (R02059, EC 3.5.1.25). Catalysed by N-acetylglucosamine-6-phosphate deacetylase: AV939_04540.
- N-Acetyl-D-glucosamine => N-Acetyl-D-glucosamine 6-phosphate. Protein N(pi)-phospho-L-histidine + N-Acetyl-D-glucosamine <=> Protein histidine + N-Acetyl-D-glucosamine 6-phosphate (R05199, EC 2.7.1.193). Catalysed by sugar PTS system EIIA component: AV939_07835.
- D-Glucosamine => D-Glucosamine 6-phosphate. ATP + D-Glucosamine <=> ADP + D-Glucosamine 6-phosphate (R01961, EC 2.7.1.8). Catalysed by glucosamine kinase: AV939_04535.
- Chitobiose => N-Acetyl-D-glucosamine. Chitobiose + H2O <=> 2 N-Acetyl-D-glucosamine (R00022, EC 3.2.1.52). Catalysed by beta-N-acetylhexosaminidase: AV939_02510, AV939_07430.
- N-Acetylmuramic acid 6-phosphate <=> N-Acetyl-D-glucosamine 6-phosphate. (R)-Lactate + N-Acetyl-D-glucosamine 6-phosphate <=> N-Acetylmuramic acid 6-phosphate + H2O (R08555, EC 4.2.1.126). Catalysed by N-acetylmuramic acid 6-phosphate etherase: murQ (AV939_02530).
- N-Acetylmuramate => N-Acetylmuramic acid 6-phosphate. N-Acetylmuramate + Protein N(pi)-phospho-L-histidine <=> N-Acetylmuramic acid 6-phosphate + Protein histidine (R08559, EC 2.7.1.192). Catalysed by sugar PTS system EIIA component: AV939_07835.
- alpha-D-Glucose 6-phosphate <=> beta-D-Fructose 6-phosphate (R02740, EC 5.3.1.9). Catalysed by glucose-6-phosphate isomerase: AV939_15530.
- alpha-D-Glucose 6-phosphate <=> D-Fructose 6-phosphate (R13199, EC 5.3.1.9). Catalysed by glucose-6-phosphate isomerase: AV939_15530.
- D-Glucose 1-phosphate <=> ADP-glucose. ATP + D-Glucose 1-phosphate <=> Diphosphate + ADP-glucose (R00948, EC 2.7.7.27). Catalysed by glucose-1-phosphate adenylyltransferase: glgC (AV939_07340), AV939_14160.
- D-Glucose 1-phosphate => dTDP-glucose. dTTP + D-Glucose 1-phosphate <=> Diphosphate + dTDP-glucose (R02328, EC 2.7.7.24). Catalysed by glucose-1-phosphate thymidylyltransferase: AV939_17475.
- D-Fructose => D-Fructose 6-phosphate. ATP + D-Fructose <=> ADP + D-Fructose 6-phosphate (R00760, EC 2.7.1.4). Catalysed by fructokinase: AV939_18295.
- D-Glucose => alpha-D-Glucose 6-phosphate. Protein N(pi)-phospho-L-histidine + D-Glucose <=> Protein histidine + alpha-D-Glucose 6-phosphate (R02738, EC 2.7.1.199). Catalysed by sugar PTS system EIIA component: AV939_07835.

The pathway described above: Amino sugar and nucleotide sugar metabolism - Alteromonas sp. Mac1
KEGG pathway ale00520
Class: Metabolism > Glycan biosynthesis and metabolism

Modules complete in this genome:
- UDP-Glc biosynthesis, Glc => UDP-Glc (M00549)
- UDP-Gal biosynthesis, Gal => UDP-Gal (M00554)
- UDP-GlcNAc biosynthesis, prokaryotes, Fru-6P => UDP-GlcNAc (M00909)
- UDP-MurNAc biosynthesis, Fru-6P => UDP-MurNAc (M00995)
- UDP-GlcA/GalA biosynthesis, UDP-Glc => UDP-GlcA => UDP-GalA (M00999)
